2-Acyl-sn-glycero-3-phosphoglycerol (N-C18:0) metabolism (SMP0698460)

Organism: Tatumella ptyseos
Category: Metabolite Pathway / Metabolic
Propagated by homology from SMP0653541

Description
The metabolism of 1-Acyl-sn-glycero-3-phosphoethanolamine compounds represents a tightly coordinated sequence of biosynthetic and degradative processes that connect lipid metabolism with central carbon pathways such as glycolysis. The pathway typically begins with the formation of glycerol 3-phosphate, generated through the NADPH-dependent reduction of dihydroxyacetone phosphate (DHAP) by glycerol-3-phosphate dehydrogenase, linking the lipid pathway to glycolytic intermediates. This glycerol 3-phosphate then serves as a foundational scaffold for phospholipid biosynthesis. In the first acylation step, glycerol-3-phosphate acyltransferase transfers an acyl group from a corresponding acyl-CoA (such as lauroyl-, myristoyl-, or palmitoyl-CoA) to the sn-1 position, producing a lysophosphatidic acid (LysoPA) species. A second acyl chain, typically unsaturated, is added at the sn-2 position by 1-acylglycerol-3-phosphate O-acyltransferase, forming a fully acylated phosphatidic acid (PA). This PA is then activated by CDP-diglyceride synthetase using cytidine triphosphate (CTP) to yield CDP-diacylglycerol (CDP-DG), a key intermediate in the biosynthesis of phospholipids. Through the action of phosphatidylserine synthase, L-serine is incorporated to form phosphatidylserine (PS), which is subsequently decarboxylated by phosphatidylserine decarboxylase to produce phosphatidylethanolamine (PE). This PE can then undergo N-acylation of its ethanolamine headgroup, catalyzed by phospholipase A1, which transfers an additional acyl group (often saturated) from an acyl-CoA to form 1-Acyl-sn-glycero-3-phosphoethanolamine (N-acyl-PE). At this point, the N-acyl-PE molecule may function as a membrane-associated signaling or structural lipid. However, it can also be routed back into central metabolism. Glycerophosphoryl diester phosphodiesterase hydrolyzes the compound to yield 1-acyl-sn-glycerol 3-phosphate, ethanolamine, and a proton. The liberated ethanolamine is further catabolized by ethanolamine ammonia-lyase, which converts it into acetaldehyde and ammonia. Acetaldehyde is then oxidized by acetaldehyde dehydrogenase in the presence of NAD⁺ and Coenzyme A to form acetyl-CoA, a core metabolic intermediate that feeds directly into the TCA cycle or glycolysis via the acetyl-CoA.